One subsystem of Path2Models BMID000000140806, a genome-scale metabolic model of Xanthomonas oryzae pv. oryzae (strain PXO99A): 29 reactions and 20 genes.
The model assigns no subsystems; reactions are grouped by the KEGG pathway of their KEGG reaction, so a group may be only a fragment of its pathway. Arrows are two-way because the pipeline did not curate directions.

reaction | equation | compartment | EC | gene rule | PMID
R07764 | H2O + (2E)-Octadecenoyl-[acp] ⇌ 3-Hydroxyoctadecanoyl-[acp] | intracellular | 4.2.1.134 | PXO_01118 | -
R07763 | H(+) + 3-Oxostearoyl-[acp] + NADPH ⇌ 3-Hydroxyoctadecanoyl-[acp] + NADP(+) | intracellular | 1.1.1.100 | PXO_02709 or PXO_02878 or PXO_03629 | -
(3R)-3-Hydroxypalmitoyl-[acyl-carrier-protein]:NADP+ oxidoreductase | H(+) + 3-oxopalmitoyl-[acyl-carrier protein] + NADPH ⇌ (3R)-3-Hydroxypalmitoyl-[acyl-carrier protein] + NADP(+) | intracellular | 1.1.1.100, 2.3.1.85, 2.3.1.86 | PXO_02709 or PXO_02878 or PXO_03629 | -
(3R)-3-Hydroxypalmitoyl-[acyl-carrier-protein] hydro-lyase | H2O + trans-Hexadec-2-enoyl-[acp] ⇌ (3R)-3-Hydroxypalmitoyl-[acyl-carrier protein] | intracellular | 2.3.1.85, 2.3.1.86, 4.2.1.59, 4.2.1.61 | PXO_01118 or PXO_03138 | -
(3R)-3-Hydroxytetradecanoyl-[acyl-carrier-protein]:NADP+ oxidoreductase | H(+) + 3-Oxotetradecanoyl-[acp] + NADPH ⇌ (3R)-3-Hydroxytetradecanoyl-[acyl-carrier protein] + NADP(+) | intracellular | 1.1.1.100, 2.3.1.85, 2.3.1.86 | PXO_02709 or PXO_02878 or PXO_03629 | -
(3R)-3-Hydroxypalmitoyl-[acyl-carrier-protein] hydro-lyase | H2O + trans-Tetradec-2-enoyl-[acp] ⇌ (3R)-3-Hydroxytetradecanoyl-[acyl-carrier protein] | intracellular | 2.3.1.85, 2.3.1.86, 4.2.1.59, 4.2.1.61 | PXO_01118 or PXO_03138 | -
(3R)-3-Hydroxydodecanoyl-[acyl-carrier-protein]:NADP+ oxidoreductase | H(+) + 3-Oxododecanoyl-[acp] + NADPH ⇌ (R)-3-Hydroxydodecanoyl-[acp] + NADP(+) | intracellular | 1.1.1.100, 2.3.1.85, 2.3.1.86 | PXO_02709 or PXO_02878 or PXO_03629 | -
(3R)-3-Hydroxybutanoyl-[acyl-carrier-protein] hydro-lyase | H2O + trans-Dodec-2-enoyl-[acp] ⇌ (R)-3-Hydroxydodecanoyl-[acp] | intracellular | 2.3.1.85, 2.3.1.86, 4.2.1.58, 4.2.1.59, 4.2.1.60, 4.2.1.61 | PXO_01118 or PXO_03138 | -
(3R)-3-Hydroxydecanoyl-[acyl-carrier-protein]:NADP+ oxidoreductase | H(+) + 3-Oxodecanoyl-[acp] + NADPH ⇌ (3R)-3-Hydroxydecanoyl-[acyl-carrier protein] + NADP(+) | intracellular | 1.1.1.100, 2.3.1.85, 2.3.1.86 | PXO_02709 or PXO_02878 or PXO_03629 | -
(3R)-3-Hydroxybutanoyl-[acyl-carrier-protein] hydro-lyase | H2O + trans-Dec-2-enoyl-[acp] ⇌ (3R)-3-Hydroxydecanoyl-[acyl-carrier protein] | intracellular | 2.3.1.85, 2.3.1.86, 4.2.1.58, 4.2.1.59, 4.2.1.60, 4.2.1.61 | PXO_01118 or PXO_03138 | -
(3R)-3-Hydroxyoctanoyl-[acyl-carrier-protein]:NADP+ oxidoreductase | H(+) + 3-Oxooctanoyl-[acp] + NADPH ⇌ (3R)-3-Hydroxyoctanoyl-[acyl-carrier protein] + NADP(+) | intracellular | 1.1.1.100, 2.3.1.85, 2.3.1.86 | PXO_02709 or PXO_02878 or PXO_03629 | -
(3R)-3-Hydroxybutanoyl-[acyl-carrier-protein] hydro-lyase | H2O + trans-Oct-2-enoyl-[acp] ⇌ (3R)-3-Hydroxyoctanoyl-[acyl-carrier protein] | intracellular | 2.3.1.85, 2.3.1.86, 4.2.1.58, 4.2.1.59, 4.2.1.61 | PXO_01118 or PXO_03138 | -
(3R)-3-Hydroxyhexanoyl-[acyl-carrier-protein]:NADP+ oxidoreductase | H(+) + 3-Oxohexanoyl-[acp] + NADPH ⇌ (R)-3-Hydroxyhexanoyl-[acp] + NADP(+) | intracellular | 1.1.1.100, 2.3.1.85, 2.3.1.86 | PXO_02709 or PXO_02878 or PXO_03629 | -
(3R)-3-Hydroxybutanoyl-[acyl-carrier-protein] hydro-lyase | H2O + trans-Hex-2-enoyl-[acp] ⇌ (R)-3-Hydroxyhexanoyl-[acp] | intracellular | 2.3.1.85, 2.3.1.86, 4.2.1.58, 4.2.1.59 | PXO_01118 or PXO_03138 | -
(3R)-3-Hydroxybutanoyl-[acyl-carrier protein]:NADP+ oxidoreductase | H(+) + acetoacetyl-[acyl-carrier protein] + NADPH ⇌ NADP(+) + (3R)-3-Hydroxybutanoyl-[acyl-carrier protein] | intracellular | 1.1.1.100, 2.3.1.85, 2.3.1.86 | PXO_02709 or PXO_02878 or PXO_03629 | -
(3R)-3-Hydroxybutanoyl-[acyl-carrier-protein] hydro-lyase | H2O + But-2-enoyl-[acyl-carrier protein] ⇌ (3R)-3-Hydroxybutanoyl-[acyl-carrier protein] | intracellular | 4.2.1.58, 4.2.1.59 | PXO_01118 or PXO_03138 | -
acetyl-CoA:[acyl-carrier-protein] S-acetyltransferase | CoA + acetyl-[acyl-carrier protein] ⇌ acetyl-CoA(4-) + holo-[acyl-carrier protein] | intracellular | 2.3.1.179, 2.3.1.180, 2.3.1.38, 2.3.1.41, 2.3.1.85, 2.3.1.86 | PXO_00990 or PXO_02706 or PXO_03957 or PXO_06176 | -
R07762 | CO(2) + 3-Oxostearoyl-[acp] + holo-[acyl-carrier protein] ⇌ carboxyacetyl-[acyl-carrier protein] + palmitoyl-[acyl-carrier protein] | intracellular | 2.3.1.179, 2.3.1.199, 2.3.1.41 | PXO_02711 or PXO_02883 or PXO_03137 | -
Acyl-[acyl-carrier-protein]:malonyl-[acyl-carrier-protein] C-acyltransferase (decarboxylating) | acetyl-[acyl-carrier protein] + carboxyacetyl-[acyl-carrier protein] ⇌ acetoacetyl-[acyl-carrier protein] + CO(2) + holo-[acyl-carrier protein] | intracellular | 2.3.1.179, 2.3.1.180, 2.3.1.41, 2.3.1.85, 2.3.1.86 | PXO_00990 or PXO_02706 or PXO_03957 or PXO_06176 or PXO_02883 or PXO_03137 or PXO_02711 | -
Tetradecanoyl-[acyl-carrier protein]:malonyl-[acyl-carrier-protein] C-acyltransferase (decarboxylating) | CO(2) + 3-oxopalmitoyl-[acyl-carrier protein] + holo-[acyl-carrier protein] ⇌ carboxyacetyl-[acyl-carrier protein] + myristoyl-[acyl-carrier protein] | intracellular | 2.3.1.179, 2.3.1.180, 2.3.1.41, 2.3.1.85, 2.3.1.86 | PXO_02711 or PXO_02883 or PXO_03137 | -
dodecanoyl-[acyl-carrier-protein]:malonyl-[acyl-carrier-protein] C-acyltransferase (decarboxylating) | CO(2) + 3-Oxotetradecanoyl-[acp] + holo-[acyl-carrier protein] ⇌ carboxyacetyl-[acyl-carrier protein] + a dodecanoyl-[acp] | intracellular | 2.3.1.179, 2.3.1.180, 2.3.1.41, 2.3.1.85, 2.3.1.86 | PXO_02711 or PXO_02883 or PXO_03137 | -
Decanoyl-[acyl-carrier protein]:malonyl-[acyl-carrier-protein] C-acyltransferase (decarboxylating) | CO(2) + 3-Oxododecanoyl-[acp] + holo-[acyl-carrier protein] ⇌ decanoyl-[acyl-carrier protein] + carboxyacetyl-[acyl-carrier protein] | intracellular | 2.3.1.179, 2.3.1.180, 2.3.1.41, 2.3.1.85, 2.3.1.86 | PXO_02711 or PXO_02883 or PXO_03137 | -
Octanoyl-[acyl-carrier protein]:malonyl-[acyl-carrier-protein] C-acyltransferase (decarboxylating) | CO(2) + 3-Oxodecanoyl-[acp] + holo-[acyl-carrier protein] ⇌ carboxyacetyl-[acyl-carrier protein] + octanoyl-[acyl-carrier protein] | intracellular | 2.3.1.179, 2.3.1.180, 2.3.1.41, 2.3.1.85, 2.3.1.86 | PXO_02711 or PXO_02883 or PXO_03137 | -
hexanoyl-[acyl-carrier protein]:malonyl-[acyl-carrier-protein] C-acyltransferase (decarboxylating) | CO(2) + 3-Oxooctanoyl-[acp] + holo-[acyl-carrier protein] ⇌ carboxyacetyl-[acyl-carrier protein] + Hexanoyl-[acp] | intracellular | 2.3.1.179, 2.3.1.180, 2.3.1.41, 2.3.1.85, 2.3.1.86 | PXO_02711 or PXO_02883 or PXO_03137 | -
butyryl-[acyl-carrier protein]:malonyl-[acyl-carrier-protein] C-acyltransferase (decarboxylating) | CO(2) + 3-Oxohexanoyl-[acp] + holo-[acyl-carrier protein] ⇌ carboxyacetyl-[acyl-carrier protein] + Butyryl-[acp] | intracellular | 2.3.1.179, 2.3.1.180, 2.3.1.41, 2.3.1.85, 2.3.1.86 | PXO_02711 or PXO_02883 or PXO_03137 | -
Malonyl-CoA:[acyl-carrier-protein] S-malonyltransferase | CoA + carboxyacetyl-[acyl-carrier protein] ⇌ malonyl-CoA(5-) + holo-[acyl-carrier protein] | intracellular | 2.3.1.0, 2.3.1.39, 2.3.1.85, 2.3.1.86 | PXO_02708 | -
Acetyl-CoA:carbon-dioxide ligase (ADP-forming) | H(+) + malonyl-CoA(5-) + ADP + phosphate ⇌ acetyl-CoA(4-) + ATP + bicarbonate | intracellular | 6.4.1.2 | PXO_01273 or PXO_01820 or PXO_03004 or PXO_03006 | -
Palmitate:CoA ligase (AMP-forming) | diphosphate(3-) + AMP + palmitoyl-CoA ⇌ palmitate + CoA + ATP | intracellular | 6.2.1.12, 6.2.1.3 | PXO_00067 | -
Acyl-[acyl-carrier-protein],hydrogen-donor:oxygen oxidoreductase | Oleoyl-[acyl-carrier protein] + 2 H2O + an oxidized electron acceptor ⇌ Octadecanoyl-[acyl-carrier protein] + AH2 + dioxygen | intracellular | 1.14.19.2 | PXO_01780 or PXO_03593 | -

Genes: PXO_01118, PXO_02711, PXO_02883, PXO_03137, PXO_02709, PXO_02878, PXO_03629, PXO_00990, PXO_02706, PXO_03957, PXO_06176, PXO_03138, PXO_02708, PXO_00067, PXO_01273, PXO_01820, PXO_03004, PXO_03006, PXO_01780, PXO_03593

Subsystem: Fatty acid biosynthesis